One subsystem of Lactobacillus plantarum EGD-AQ4 (Tjmoutinho/Lactobacillus), a genome-scale metabolic model of Lactiplantibacillus plantarum EGD-AQ4: 8 reactions and 6 genes.
The model file names no subsystems; reactions are grouped by the subsystem or pathway that their identifiers have in BiGG, VMH, KEGG or MetaCyc, so a group may be only a fragment of its pathway.

reaction | equation | compartment | EC | gene rule | PMID
D-ribulose 5-phosphate formate-lyase (L-3,4-dihydroxybutan-2-one 4-phosphate-forming) | D-Ribulose5-phosphate → Formate + H+ + 3-4-dihydroxy-2-butanone4-phosphate | cytosol | 4.1.99.12 | 1382301_._3_._peg_._100 and 1382301_._3_._peg_._100 | -
5-amino-6-(D-ribitylamino)uracil butanedionetransferase | 4--1-D-Ribitylamino-5-aminouracil + 3-4-dihydroxy-2-butanone4-phosphate ⇌ 2 H2O + Phosphate + H+ + 6-7-Dimethyl-8--1-D-ribityllumazine | cytosol | 2.5.1.78 | 1382301_._3_._peg_._101 | -
6,7-Dimethyl-8-(1-D-ribityl)lumazine:6,7-dimethyl-8-(1-D-ribityl)lumazine 2,3-butanediyltransferase | H+ + 2 6-7-Dimethyl-8--1-D-ribityllumazine → Riboflavin + 4--1-D-Ribitylamino-5-aminouracil | cytosol | 2.5.1.9 | 1382301_._3_._peg_._99 | -
ATP:riboflavin 5'-phosphotransferase | ATP + Riboflavin ⇌ ADP + FMN + H+ | cytosol | 2.7.1.26 | (1382301_._3_._peg_._2206 or 1382301_._3_._peg_._656) and (1382301_._3_._peg_._2206 or 1382301_._3_._peg_._656) | -
ATP:FMN adenylyltransferase | ATP + FMN → PPi + FAD | cytosol | 2.7.7.2 | (1382301_._3_._peg_._2206 or 1382301_._3_._peg_._656) and (1382301_._3_._peg_._2206 or 1382301_._3_._peg_._656) | -
GTP 7,8-8,9-dihydrolase (diphosphate-forming) | 3 H2O + GTP → PPi + Formate + 3 H+ + 2,5-Diamino-6-(5'-phosphoribosylamino)-4-pyrimidineone | cytosol | 3.5.4.25 | 1382301_._3_._peg_._100 | -
2,5-Diamino-6-hydroxy-4-(5-phosphoribosylamino)-pyrimidine 2-aminohydrolase | H2O + H+ + 2,5-Diamino-6-(5'-phosphoribosylamino)-4-pyrimidineone → NH3 + 5-Amino-6--5-phosphoribosylaminouracil | cytosol | 3.5.4.26 | 1382301_._3_._peg_._98 and 1382301_._3_._peg_._98 | -
5-amino-6-(5-phosphoribitylamino)uracil:NADP+ 1'-oxidoreductase | NADP + 5-Amino-6--5-phosphoribitylaminouracil ⇌ NADPH + H+ + 5-Amino-6--5-phosphoribosylaminouracil | cytosol | 1.1.1.193 | 1382301_._3_._peg_._98 or 1382301_._3_._peg_._98 | -

Genes: 1382301_._3_._peg_._100, 1382301_._3_._peg_._2206, 1382301_._3_._peg_._656, 1382301_._3_._peg_._101, 1382301_._3_._peg_._99, 1382301_._3_._peg_._98

Subsystem: Riboflavin metabolism